Taurine and hypotaurine metabolism in Bacteroides thetaiotaomicron (strain ATCC 29148 / DSM 2079 / NCTC 10582 / E50 / VPI-5482)
Subsystem of Path2Models BMID000000141726, a genome-scale metabolic model of Bacteroides thetaiotaomicron (strain ATCC 29148 / DSM 2079 / NCTC 10582 / E50 / VPI-5482). It holds 7 reactions and 15 genes.
The model assigns no subsystems; reactions are grouped by the KEGG pathway of their KEGG reaction, so a group may be only a fragment of its pathway. Arrows are two-way because the pipeline did not curate directions.

- H2O + L-alanine zwitterion + NAD(+) ⇌ H(+) + NADH(2-) + NH4(+) + pyruvate in the intracellular. L-Alanine:NAD+ oxidoreductase (deaminating) (EC 1.4.1.1), encoded by BT_1554 or MetaCyc_GJXV_1583_MONOMER.
- H2O + NAD(+) + L-glutamate ⇌ H(+) + NADH(2-) + NH4(+) + 2-oxoglutarate in the intracellular. L-glutamate:NAD+ oxidoreductase (deaminating) (EC 1.4.1.2, 1.4.1.3, 1.4.1.4), encoded by BT_1970 or BT_1973 or BT_0552 or BT_0553 or BT_1476 or BT_2415 or BT_4310.
- CoA + acetyl phosphate(2-) ⇌ acetyl-CoA(4-) + phosphate in the intracellular. acetyl-CoA:phosphate acetyltransferase (EC 2.3.1.8), encoded by BT_3692 or MetaCyc_GJXV_3758_MONOMER.
- H(+) + L-cysteate(1-) ⇌ CO(2) + taurine in the intracellular. 3-Sulfo-L-alanine carboxy-lyase (taurine-forming) (EC 4.1.1.-, 4.1.1.15, 4.1.1.29), encoded by BT_2570.
- H(+) + 3-sulfino-L-alanine ⇌ CO(2) + hypotaurine zwitterion in the intracellular. 3-Sulfino-L-alanine carboxy-lyase (EC 4.1.1.15, 4.1.1.29), encoded by BT_2570.
- acetyl phosphate(2-) + ADP ⇌ acetate + ATP in the intracellular. ATP:acetate phosphotransferase (EC 2.7.2.1, 2.7.2.15), encoded by BT_3693 or MetaCyc_GJXV_3759_MONOMER.
- acetyl phosphate(2-) + HSO(3)(-) ⇌ sulfoacetaldehyde + phosphate in the intracellular. acetyl-phosphate:sulfite S-acetyltransferase (acyl-phosphate hydrolysing, 2-oxoethyl-forming) (EC 2.3.3.15), encoded by MetaCyc_GJXV_2117_MONOMER.

Genes: BT_1554, MetaCyc_GJXV_1583_MONOMER, BT_3692, MetaCyc_GJXV_3758_MONOMER, BT_2570, BT_3693, MetaCyc_GJXV_3759_MONOMER, BT_1970, BT_1973, BT_0552, BT_0553, BT_1476, BT_2415, BT_4310, MetaCyc_GJXV_2117_MONOMER